Pathway: Fatty acid metabolism - Caulobacter vibrioides NA1000
KEGG pathway ccs01212
Organism: Caulobacter vibrioides NA1000 (Prokaryotes > Bacteria > Alphaproteobacteria > Caulobacter)
The steps and any description are KEGG's general ones. This genome's genes are matched to them by orthology.
Class: Pathway map

Fatty acid biosynthesis, elongation (module M00083, complete in this genome):
1) Acetyl-[acyl-carrier protein] + Malonyl-[acyl-carrier protein] => Acetoacetyl-[acp]. Acetyl-[acyl-carrier protein] + Malonyl-[acyl-carrier protein] <=> Acetoacetyl-[acp] + CO2 + Acyl-carrier protein (R04355, EC 2.3.1.179, 2.3.1.41). Catalysed by 3-oxoacyl-[acyl-carrier-protein] synthase I: CCNA_03835; 3-oxoacyl-[acyl-carrier-protein] synthase II: CCNA_01750.
2) Acetoacetyl-[acp] => (3R)-3-Hydroxybutanoyl-[acyl-carrier protein]. (3R)-3-Hydroxybutanoyl-[acyl-carrier protein] + NADP+ <=> Acetoacetyl-[acp] + NADPH + H+ (R04533, EC 1.1.1.100). Catalysed by 3-oxoacyl-[acyl-carrier protein] reductase: CCNA_01747, CCNA_01880, CCNA_02738, CCNA_02927.
3) (3R)-3-Hydroxybutanoyl-[acyl-carrier protein] => But-2-enoyl-[acyl-carrier protein]. (3R)-3-Hydroxybutanoyl-[acyl-carrier protein] <=> But-2-enoyl-[acyl-carrier protein] + H2O (R04428, EC 4.2.1.59). Catalysed by 3-hydroxyacyl-[acyl-carrier protein] dehydratase / trans-2-decenoyl-[acyl-carrier protein] isomerase: CCNA_03836; 3-hydroxyacyl-[acyl-carrier-protein] dehydratase: CCNA_01989.
4) But-2-enoyl-[acyl-carrier protein] => Butyryl-[acp]. Butyryl-[acp] + NAD+ <=> But-2-enoyl-[acyl-carrier protein] + NADH + H+ (R04429, EC 1.3.1.9). Catalysed by enoyl-[acyl-carrier protein] reductase I: fabI (CCNA_03833); enoyl-[acyl-carrier protein] reductase II: CCNA_01641, CCNA_03489. Alternatively: Butyryl-[acp] + NADP+ <=> But-2-enoyl-[acyl-carrier protein] + NADPH + H+ (R04430, EC 1.3.1.10). Catalysed by enoyl-[acyl-carrier protein] reductase I: fabI.
5) Butyryl-[acp] + Malonyl-[acyl-carrier protein] => 3-Oxohexanoyl-[acp]. Butyryl-[acp] + Malonyl-[acyl-carrier protein] <=> 3-Oxohexanoyl-[acp] + CO2 + Acyl-carrier protein (R04952, EC 2.3.1.179, 2.3.1.41). Catalysed by 3-oxoacyl-[acyl-carrier-protein] synthase I: CCNA_03835; 3-oxoacyl-[acyl-carrier-protein] synthase II: CCNA_01750.
6) 3-Oxohexanoyl-[acp] => (3R)-3-Hydroxyhexanoyl-[acyl-carrier protein]. (3R)-3-Hydroxyhexanoyl-[acyl-carrier protein] + NADP+ <=> 3-Oxohexanoyl-[acp] + NADPH + H+ (R04953, EC 1.1.1.100). Catalysed by 3-oxoacyl-[acyl-carrier protein] reductase: CCNA_01747, CCNA_01880, CCNA_02738, CCNA_02927.
7) (3R)-3-Hydroxyhexanoyl-[acyl-carrier protein] => trans-Hex-2-enoyl-[acp]. (3R)-3-Hydroxyhexanoyl-[acyl-carrier protein] <=> trans-Hex-2-enoyl-[acp] + H2O (R04954, EC 4.2.1.59). Catalysed by 3-hydroxyacyl-[acyl-carrier protein] dehydratase / trans-2-decenoyl-[acyl-carrier protein] isomerase: CCNA_03836; 3-hydroxyacyl-[acyl-carrier-protein] dehydratase: CCNA_01989.
8) trans-Hex-2-enoyl-[acp] => Hexanoyl-[acp]. Hexanoyl-[acp] + NAD+ <=> trans-Hex-2-enoyl-[acp] + NADH + H+ (R04955, EC 1.3.1.9). Catalysed by enoyl-[acyl-carrier protein] reductase I: fabI; enoyl-[acyl-carrier protein] reductase II: CCNA_01641, CCNA_03489. Alternatively: Hexanoyl-[acp] + NADP+ <=> trans-Hex-2-enoyl-[acp] + NADPH + H+ (R04956, EC 1.3.1.10). Catalysed by enoyl-[acyl-carrier protein] reductase I: fabI.
9) Hexanoyl-[acp] + Malonyl-[acyl-carrier protein] => 3-Oxooctanoyl-[acp]. Hexanoyl-[acp] + Malonyl-[acyl-carrier protein] <=> 3-Oxooctanoyl-[acp] + CO2 + Acyl-carrier protein (R04957, EC 2.3.1.179, 2.3.1.41). Catalysed by 3-oxoacyl-[acyl-carrier-protein] synthase I: CCNA_03835; 3-oxoacyl-[acyl-carrier-protein] synthase II: CCNA_01750.
10) 3-Oxooctanoyl-[acp] => (3R)-3-Hydroxyoctanoyl-[acyl-carrier protein]. (3R)-3-Hydroxyoctanoyl-[acyl-carrier protein] + NADP+ <=> 3-Oxooctanoyl-[acp] + NADPH + H+ (R04536, EC 1.1.1.100). Catalysed by 3-oxoacyl-[acyl-carrier protein] reductase: CCNA_01747, CCNA_01880, CCNA_02738, CCNA_02927.
11) (3R)-3-Hydroxyoctanoyl-[acyl-carrier protein] => trans-Oct-2-enoyl-[acp]. (3R)-3-Hydroxyoctanoyl-[acyl-carrier protein] <=> trans-Oct-2-enoyl-[acp] + H2O (R04537, EC 4.2.1.59). Catalysed by 3-hydroxyacyl-[acyl-carrier protein] dehydratase / trans-2-decenoyl-[acyl-carrier protein] isomerase: CCNA_03836; 3-hydroxyacyl-[acyl-carrier-protein] dehydratase: CCNA_01989.
12) trans-Oct-2-enoyl-[acp] => Octanoyl-[acp]. Octanoyl-[acp] + NAD+ <=> trans-Oct-2-enoyl-[acp] + NADH + H+ (R04958, EC 1.3.1.9). Catalysed by enoyl-[acyl-carrier protein] reductase I: fabI; enoyl-[acyl-carrier protein] reductase II: CCNA_01641, CCNA_03489. Alternatively: Octanoyl-[acp] + NADP+ <=> trans-Oct-2-enoyl-[acp] + NADPH + H+ (R04959, EC 1.3.1.10). Catalysed by enoyl-[acyl-carrier protein] reductase I: fabI.
13) Octanoyl-[acp] + Malonyl-[acyl-carrier protein] => 3-Oxodecanoyl-[acp]. Octanoyl-[acp] + Malonyl-[acyl-carrier protein] <=> 3-Oxodecanoyl-[acp] + CO2 + Acyl-carrier protein (R04960, EC 2.3.1.179, 2.3.1.41). Catalysed by 3-oxoacyl-[acyl-carrier-protein] synthase I: CCNA_03835; 3-oxoacyl-[acyl-carrier-protein] synthase II: CCNA_01750.
14) 3-Oxodecanoyl-[acp] => (3R)-3-Hydroxydecanoyl-[acyl-carrier protein]. (3R)-3-Hydroxydecanoyl-[acyl-carrier protein] + NADP+ <=> 3-Oxodecanoyl-[acp] + NADPH (R04534, EC 1.1.1.100). Catalysed by 3-oxoacyl-[acyl-carrier protein] reductase: CCNA_01747, CCNA_01880, CCNA_02738, CCNA_02927.
15) (3R)-3-Hydroxydecanoyl-[acyl-carrier protein] => trans-Dec-2-enoyl-[acp]. (3R)-3-Hydroxydecanoyl-[acyl-carrier protein] <=> trans-Dec-2-enoyl-[acp] + H2O (R04535, EC 4.2.1.59). Catalysed by 3-hydroxyacyl-[acyl-carrier protein] dehydratase / trans-2-decenoyl-[acyl-carrier protein] isomerase: CCNA_03836; 3-hydroxyacyl-[acyl-carrier-protein] dehydratase: CCNA_01989.
16) trans-Dec-2-enoyl-[acp] => Decanoyl-[acp]. Decanoyl-[acp] + NAD+ <=> trans-Dec-2-enoyl-[acp] + NADH + H+ (R04961, EC 1.3.1.9). Catalysed by enoyl-[acyl-carrier protein] reductase I: fabI; enoyl-[acyl-carrier protein] reductase II: CCNA_01641, CCNA_03489. Alternatively: Decanoyl-[acp] + NADP+ <=> trans-Dec-2-enoyl-[acp] + NADPH + H+ (R04962, EC 1.3.1.10). Catalysed by enoyl-[acyl-carrier protein] reductase I: fabI.
17) Decanoyl-[acp] + Malonyl-[acyl-carrier protein] => 3-Oxododecanoyl-[acp]. Decanoyl-[acp] + Malonyl-[acyl-carrier protein] <=> 3-Oxododecanoyl-[acp] + CO2 + Acyl-carrier protein (R04963, EC 2.3.1.179, 2.3.1.41). Catalysed by 3-oxoacyl-[acyl-carrier-protein] synthase I: CCNA_03835; 3-oxoacyl-[acyl-carrier-protein] synthase II: CCNA_01750.
18) 3-Oxododecanoyl-[acp] => (3R)-3-Hydroxydodecanoyl-[acyl-carrier protein]. (3R)-3-Hydroxydodecanoyl-[acyl-carrier protein] + NADP+ <=> 3-Oxododecanoyl-[acp] + NADPH + H+ (R04964, EC 1.1.1.100). Catalysed by 3-oxoacyl-[acyl-carrier protein] reductase: CCNA_01747, CCNA_01880, CCNA_02738, CCNA_02927.
19) (3R)-3-Hydroxydodecanoyl-[acyl-carrier protein] => trans-Dodec-2-enoyl-[acp]. (3R)-3-Hydroxydodecanoyl-[acyl-carrier protein] <=> trans-Dodec-2-enoyl-[acp] + H2O (R04965, EC 4.2.1.59). Catalysed by 3-hydroxyacyl-[acyl-carrier protein] dehydratase / trans-2-decenoyl-[acyl-carrier protein] isomerase: CCNA_03836; 3-hydroxyacyl-[acyl-carrier-protein] dehydratase: CCNA_01989.
20) trans-Dodec-2-enoyl-[acp] => Dodecanoyl-[acyl-carrier protein]. Dodecanoyl-[acyl-carrier protein] + NAD+ <=> trans-Dodec-2-enoyl-[acp] + NADH + H+ (R04724, EC 1.3.1.9). Catalysed by enoyl-[acyl-carrier protein] reductase I: fabI; enoyl-[acyl-carrier protein] reductase II: CCNA_01641, CCNA_03489. Alternatively: Dodecanoyl-[acyl-carrier protein] + NADP+ <=> trans-Dodec-2-enoyl-[acp] + NADPH + H+ (R04725, EC 1.3.1.10). Catalysed by enoyl-[acyl-carrier protein] reductase I: fabI.
21) Dodecanoyl-[acyl-carrier protein] + Malonyl-[acyl-carrier protein] => 3-Oxotetradecanoyl-[acp]. Dodecanoyl-[acyl-carrier protein] + Malonyl-[acyl-carrier protein] <=> 3-Oxotetradecanoyl-[acp] + CO2 + Acyl-carrier protein (R04726, EC 2.3.1.179, 2.3.1.41). Catalysed by 3-oxoacyl-[acyl-carrier-protein] synthase I: CCNA_03835; 3-oxoacyl-[acyl-carrier-protein] synthase II: CCNA_01750.
22) 3-Oxotetradecanoyl-[acp] => (3R)-3-Hydroxytetradecanoyl-[acyl-carrier protein]. (3R)-3-Hydroxytetradecanoyl-[acyl-carrier protein] + NADP+ <=> 3-Oxotetradecanoyl-[acp] + NADPH + H+ (R04566, EC 1.1.1.100). Catalysed by 3-oxoacyl-[acyl-carrier protein] reductase: CCNA_01747, CCNA_01880, CCNA_02738, CCNA_02927.
23) (3R)-3-Hydroxytetradecanoyl-[acyl-carrier protein] => trans-Tetradec-2-enoyl-[acp]. (3R)-3-Hydroxytetradecanoyl-[acyl-carrier protein] <=> trans-Tetradec-2-enoyl-[acp] + H2O (R04568, EC 4.2.1.59). Catalysed by 3-hydroxyacyl-[acyl-carrier protein] dehydratase / trans-2-decenoyl-[acyl-carrier protein] isomerase: CCNA_03836; 3-hydroxyacyl-[acyl-carrier-protein] dehydratase: CCNA_01989.
24) trans-Tetradec-2-enoyl-[acp] => Tetradecanoyl-[acp]. Tetradecanoyl-[acp] + NAD+ <=> trans-Tetradec-2-enoyl-[acp] + NADH + H+ (R04966, EC 1.3.1.9). Catalysed by enoyl-[acyl-carrier protein] reductase I: fabI; enoyl-[acyl-carrier protein] reductase II: CCNA_01641, CCNA_03489. Alternatively: Tetradecanoyl-[acp] + NADP+ <=> trans-Tetradec-2-enoyl-[acp] + NADPH + H+ (R04967, EC 1.3.1.10). Catalysed by enoyl-[acyl-carrier protein] reductase I: fabI.
25) Tetradecanoyl-[acp] + Malonyl-[acyl-carrier protein] => 3-Oxohexadecanoyl-[acp]. Tetradecanoyl-[acp] + Malonyl-[acyl-carrier protein] <=> 3-Oxohexadecanoyl-[acp] + CO2 + Acyl-carrier protein (R04968, EC 2.3.1.179, 2.3.1.41). Catalysed by 3-oxoacyl-[acyl-carrier-protein] synthase I: CCNA_03835; 3-oxoacyl-[acyl-carrier-protein] synthase II: CCNA_01750.
26) 3-Oxohexadecanoyl-[acp] => (3R)-3-Hydroxypalmitoyl-[acyl-carrier protein]. (3R)-3-Hydroxypalmitoyl-[acyl-carrier protein] + NADP+ <=> 3-Oxohexadecanoyl-[acp] + NADPH + H+ (R04543, EC 1.1.1.100). Catalysed by 3-oxoacyl-[acyl-carrier protein] reductase: CCNA_01747, CCNA_01880, CCNA_02738, CCNA_02927.
27) (3R)-3-Hydroxypalmitoyl-[acyl-carrier protein] => trans-Hexadec-2-enoyl-[acp]. (3R)-3-Hydroxypalmitoyl-[acyl-carrier protein] <=> trans-Hexadec-2-enoyl-[acp] + H2O (R04544, EC 4.2.1.59). Catalysed by 3-hydroxyacyl-[acyl-carrier protein] dehydratase / trans-2-decenoyl-[acyl-carrier protein] isomerase: CCNA_03836; 3-hydroxyacyl-[acyl-carrier-protein] dehydratase: CCNA_01989.
28) trans-Hexadec-2-enoyl-[acp] => Hexadecanoyl-[acp]. Hexadecanoyl-[acp] + NAD+ <=> trans-Hexadec-2-enoyl-[acp] + NADH + H+ (R04969, EC 1.3.1.9). Catalysed by enoyl-[acyl-carrier protein] reductase I: fabI; enoyl-[acyl-carrier protein] reductase II: CCNA_01641, CCNA_03489. Alternatively: Hexadecanoyl-[acp] + NADP+ <=> trans-Hexadec-2-enoyl-[acp] + NADPH + H+ (R04970, EC 1.3.1.10). Catalysed by enoyl-[acyl-carrier protein] reductase I: fabI.

beta-Oxidation (module M00087, complete in this genome):
1) Palmitoyl-CoA => trans-Hexadec-2-enoyl-CoA. Palmitoyl-CoA + FAD <=> trans-Hexadec-2-enoyl-CoA + FADH2 (R01279, EC 1.3.8.7, 1.3.8.8). Catalysed by acyl-CoA dehydrogenase: CCNA_00726, CCNA_01167, CCNA_02413, CCNA_03567; long-chain-acyl-CoA dehydrogenase: CCNA_00077.
2) trans-Hexadec-2-enoyl-CoA <=> (S)-3-Hydroxyhexadecanoyl-CoA. (S)-3-Hydroxyhexadecanoyl-CoA <=> trans-Hexadec-2-enoyl-CoA + H2O (R04738, EC 4.2.1.17). Catalysed by 3-hydroxyacyl-CoA dehydrogenase / enoyl-CoA hydratase / 3-hydroxybutyryl-CoA epimerase: CCNA_00074.
3) (S)-3-Hydroxyhexadecanoyl-CoA <=> 3-Oxopalmitoyl-CoA. (S)-3-Hydroxyhexadecanoyl-CoA + NAD+ <=> 3-Oxopalmitoyl-CoA + NADH + H+ (R04737, EC 1.1.1.35). Catalysed by 3-hydroxyacyl-CoA dehydrogenase / enoyl-CoA hydratase / 3-hydroxybutyryl-CoA epimerase: CCNA_00074; 3-hydroxyacyl-CoA dehydrogenase: fadJ (CCNA_03293).
4) 3-Oxopalmitoyl-CoA <=> Tetradecanoyl-CoA + Acetyl-CoA. Tetradecanoyl-CoA + Acetyl-CoA <=> CoA + 3-Oxopalmitoyl-CoA (R03991, EC 2.3.1.16). Catalysed by acetyl-CoA acyltransferase: CCNA_00820, CCNA_03575.
5) Tetradecanoyl-CoA => trans-Tetradec-2-enoyl-CoA. Tetradecanoyl-CoA + FAD <=> trans-Tetradec-2-enoyl-CoA + FADH2 (R03990, EC 1.3.8.7, 1.3.8.8). Catalysed by acyl-CoA dehydrogenase: CCNA_00726, CCNA_01167, CCNA_02413, CCNA_03567; long-chain-acyl-CoA dehydrogenase: CCNA_00077.
6) trans-Tetradec-2-enoyl-CoA <=> (S)-3-Hydroxytetradecanoyl-CoA. (S)-3-Hydroxytetradecanoyl-CoA <=> trans-Tetradec-2-enoyl-CoA + H2O (R04740, EC 4.2.1.17). Catalysed by 3-hydroxyacyl-CoA dehydrogenase / enoyl-CoA hydratase / 3-hydroxybutyryl-CoA epimerase: CCNA_00074.
7) (S)-3-Hydroxytetradecanoyl-CoA <=> 3-Oxotetradecanoyl-CoA. (S)-3-Hydroxytetradecanoyl-CoA + NAD+ <=> 3-Oxotetradecanoyl-CoA + NADH (R04739, EC 1.1.1.35). Catalysed by 3-hydroxyacyl-CoA dehydrogenase / enoyl-CoA hydratase / 3-hydroxybutyryl-CoA epimerase: CCNA_00074; 3-hydroxyacyl-CoA dehydrogenase: fadJ.
8) 3-Oxotetradecanoyl-CoA <=> Lauroyl-CoA + Acetyl-CoA. Lauroyl-CoA + Acetyl-CoA <=> CoA + 3-Oxotetradecanoyl-CoA (R03858, EC 2.3.1.16). Catalysed by acetyl-CoA acyltransferase: CCNA_00820, CCNA_03575.
9) Lauroyl-CoA => 2-trans-Dodecenoyl-CoA. Lauroyl-CoA + FAD <=> 2-trans-Dodecenoyl-CoA + FADH2 (R03857, EC 1.3.8.7, 1.3.8.8). Catalysed by acyl-CoA dehydrogenase: CCNA_00726, CCNA_01167, CCNA_02413, CCNA_03567; long-chain-acyl-CoA dehydrogenase: CCNA_00077.
10) 2-trans-Dodecenoyl-CoA <=> (S)-3-Hydroxydodecanoyl-CoA. (S)-3-Hydroxydodecanoyl-CoA <=> 2-trans-Dodecenoyl-CoA + H2O (R04170, EC 4.2.1.17). Catalysed by 3-hydroxyacyl-CoA dehydrogenase / enoyl-CoA hydratase / 3-hydroxybutyryl-CoA epimerase: CCNA_00074.
11) (S)-3-Hydroxydodecanoyl-CoA <=> 3-Oxododecanoyl-CoA. (S)-3-Hydroxydodecanoyl-CoA + NAD+ <=> 3-Oxododecanoyl-CoA + NADH + H+ (R04741, EC 1.1.1.35). Catalysed by 3-hydroxyacyl-CoA dehydrogenase / enoyl-CoA hydratase / 3-hydroxybutyryl-CoA epimerase: CCNA_00074; 3-hydroxyacyl-CoA dehydrogenase: fadJ.
12) 3-Oxododecanoyl-CoA <=> Decanoyl-CoA + Acetyl-CoA. Decanoyl-CoA + Acetyl-CoA <=> CoA + 3-Oxododecanoyl-CoA (R04742, EC 2.3.1.16). Catalysed by acetyl-CoA acyltransferase: CCNA_00820, CCNA_03575.
13) Decanoyl-CoA => trans-Dec-2-enoyl-CoA. Decanoyl-CoA + FAD <=> trans-Dec-2-enoyl-CoA + FADH2 (R04754, EC 1.3.8.7, 1.3.8.8). Catalysed by acyl-CoA dehydrogenase: CCNA_00726, CCNA_01167, CCNA_02413, CCNA_03567; long-chain-acyl-CoA dehydrogenase: CCNA_00077.
14) trans-Dec-2-enoyl-CoA <=> (S)-Hydroxydecanoyl-CoA. (S)-Hydroxydecanoyl-CoA <=> trans-Dec-2-enoyl-CoA + H2O (R04744, EC 4.2.1.17). Catalysed by 3-hydroxyacyl-CoA dehydrogenase / enoyl-CoA hydratase / 3-hydroxybutyryl-CoA epimerase: CCNA_00074.
15) (S)-Hydroxydecanoyl-CoA <=> 3-Oxodecanoyl-CoA. (S)-Hydroxydecanoyl-CoA + NAD+ <=> 3-Oxodecanoyl-CoA + NADH + H+ (R04743, EC 1.1.1.35). Catalysed by 3-hydroxyacyl-CoA dehydrogenase: fadJ.
16) 3-Oxodecanoyl-CoA <=> Octanoyl-CoA + Acetyl-CoA. Octanoyl-CoA + Acetyl-CoA <=> CoA + 3-Oxodecanoyl-CoA (R03778, EC 2.3.1.16). Catalysed by acetyl-CoA acyltransferase: CCNA_00820, CCNA_03575.
17) Octanoyl-CoA => trans-Oct-2-enoyl-CoA. Octanoyl-CoA + FAD <=> trans-Oct-2-enoyl-CoA + FADH2 (R03777, EC 1.3.8.7, 1.3.8.8). Catalysed by acyl-CoA dehydrogenase: CCNA_00726, CCNA_01167, CCNA_02413, CCNA_03567; long-chain-acyl-CoA dehydrogenase: CCNA_00077.
18) trans-Oct-2-enoyl-CoA <=> (S)-3-Hydroxyoctanoyl-CoA. (S)-3-Hydroxyoctanoyl-CoA <=> trans-Oct-2-enoyl-CoA + H2O (R04746, EC 4.2.1.17). Catalysed by 3-hydroxyacyl-CoA dehydrogenase / enoyl-CoA hydratase / 3-hydroxybutyryl-CoA epimerase: CCNA_00074.
19) (S)-3-Hydroxyoctanoyl-CoA <=> 3-Oxooctanoyl-CoA. (S)-3-Hydroxyoctanoyl-CoA + NAD+ <=> 3-Oxooctanoyl-CoA + NADH + H+ (R04745, EC 1.1.1.35). Catalysed by 3-hydroxyacyl-CoA dehydrogenase / enoyl-CoA hydratase / 3-hydroxybutyryl-CoA epimerase: CCNA_00074; 3-hydroxyacyl-CoA dehydrogenase: fadJ.
20) 3-Oxooctanoyl-CoA <=> Hexanoyl-CoA + Acetyl-CoA. Hexanoyl-CoA + Acetyl-CoA <=> CoA + 3-Oxooctanoyl-CoA (R04747, EC 2.3.1.16). Catalysed by acetyl-CoA acyltransferase: CCNA_00820, CCNA_03575.
21) Hexanoyl-CoA => trans-Hex-2-enoyl-CoA. Hexanoyl-CoA + FAD <=> trans-Hex-2-enoyl-CoA + FADH2 (R04751, EC 1.3.8.7, 1.3.8.8). Catalysed by acyl-CoA dehydrogenase: CCNA_00726, CCNA_01167, CCNA_02413, CCNA_03567; long-chain-acyl-CoA dehydrogenase: CCNA_00077.
22) trans-Hex-2-enoyl-CoA <=> (S)-Hydroxyhexanoyl-CoA. (S)-Hydroxyhexanoyl-CoA <=> trans-Hex-2-enoyl-CoA + H2O (R04749, EC 4.2.1.17). Catalysed by 3-hydroxyacyl-CoA dehydrogenase / enoyl-CoA hydratase / 3-hydroxybutyryl-CoA epimerase: CCNA_00074.
23) (S)-Hydroxyhexanoyl-CoA <=> 3-Oxohexanoyl-CoA. (S)-Hydroxyhexanoyl-CoA + NAD+ <=> 3-Oxohexanoyl-CoA + NADH + H+ (R04748, EC 1.1.1.35). Catalysed by 3-hydroxyacyl-CoA dehydrogenase / enoyl-CoA hydratase / 3-hydroxybutyryl-CoA epimerase: CCNA_00074; 3-hydroxyacyl-CoA dehydrogenase: fadJ.
24) 3-Oxohexanoyl-CoA <=> Butanoyl-CoA + Acetyl-CoA. Acetyl-CoA + Butanoyl-CoA <=> CoA + 3-Oxohexanoyl-CoA (R01177, EC 2.3.1.16, 2.3.1.9). Catalysed by acetyl-CoA C-acetyltransferase: CCNA_00075, CCNA_00266, CCNA_00544, CCNA_00820, CCNA_00938, CCNA_01499, CCNA_02045, CCNA_03209, CCNA_03575.
25) Butanoyl-CoA <=> Crotonoyl-CoA. Butanoyl-CoA + FAD <=> FADH2 + Crotonoyl-CoA (R01175, EC 1.3.8.7). Catalysed by acyl-CoA dehydrogenase: CCNA_00726, CCNA_01167, CCNA_02413, CCNA_03567.
26) Crotonoyl-CoA <=> (S)-3-Hydroxybutanoyl-CoA. (S)-3-Hydroxybutanoyl-CoA <=> Crotonoyl-CoA + H2O (R03026, EC 4.2.1.17). Catalysed by 3-hydroxyacyl-CoA dehydrogenase / enoyl-CoA hydratase / 3-hydroxybutyryl-CoA epimerase: CCNA_00074.
27) (S)-3-Hydroxybutanoyl-CoA <=> Acetoacetyl-CoA. (S)-3-Hydroxybutanoyl-CoA + NAD+ <=> Acetoacetyl-CoA + NADH + H+ (R01975, EC 1.1.1.35). Catalysed by 3-hydroxyacyl-CoA dehydrogenase / enoyl-CoA hydratase / 3-hydroxybutyryl-CoA epimerase: CCNA_00074; 3-hydroxyacyl-CoA dehydrogenase: fadJ.
28) Acetoacetyl-CoA <=> Acetyl-CoA. 2 Acetyl-CoA <=> CoA + Acetoacetyl-CoA (R00238, EC 2.3.1.16, 2.3.1.9). Catalysed by acetyl-CoA C-acetyltransferase: CCNA_00075, CCNA_00266, CCNA_00544, CCNA_00820, CCNA_00938, CCNA_01499, CCNA_02045, CCNA_03209, CCNA_03575.

Fatty acid biosynthesis, initiation (module M00082, complete in this genome):
1) Acetyl-CoA => Malonyl-CoA. ATP + Acetyl-CoA + HCO3- <=> ADP + Orthophosphate + Malonyl-CoA (R00742, EC 6.4.1.2). Catalysed by acetyl-CoA carboxylase, biotin carboxylase subunit: CCNA_01961; acetyl-CoA carboxylase carboxyl transferase subunit alpha: CCNA_03090; acetyl-CoA carboxylase carboxyl transferase subunit beta: CCNA_03656; acetyl-CoA carboxylase biotin carboxyl carrier protein: CCNA_01960.
2) Malonyl-CoA => Malonyl-[acyl-carrier protein]. Malonyl-CoA + Acyl-carrier protein <=> CoA + Malonyl-[acyl-carrier protein] (R01626, EC 2.3.1.39). Catalysed by [acyl-carrier-protein] S-malonyltransferase: CCNA_01746.
3) From the substrate of step 1: Acetyl-CoA => Acetyl-[acyl-carrier protein]. Reaction R01624. No gene is listed for this step.
4) Acetyl-[acyl-carrier protein] + Malonyl-[acyl-carrier protein] => Acetoacetyl-[acp]. Reaction R04355 (CCNA_03835, CCNA_01750), as in step 1 of module M00083.
  Alternative to steps 3-4: Acetyl-CoA + Malonyl-[acyl-carrier protein] => Acetoacetyl-[acp]. Acetyl-CoA + Malonyl-[acyl-carrier protein] <=> Acetoacetyl-[acp] + CoA + CO2 (R10707, EC 2.3.1.180). Catalysed by 3-oxoacyl-[acyl-carrier-protein] synthase III: CCNA_00908, CCNA_01432.

Further reactions:
  Hexadecanoyl-[acp] => 3-Oxostearoyl-[acp]. Hexadecanoyl-[acp] + Malonyl-[acyl-carrier protein] <=> 3-Oxostearoyl-[acp] + Acyl-carrier protein + CO2 (R07762, EC 2.3.1.179, 2.3.1.41). Catalysed by 3-oxoacyl-[acyl-carrier-protein] synthase I: CCNA_03835; 3-oxoacyl-[acyl-carrier-protein] synthase II: CCNA_01750.
  3-Oxostearoyl-[acp] => (3R)-3-Hydroxyoctadecanoyl-[acyl-carrier protein]. 3-Oxostearoyl-[acp] + NADPH + H+ <=> (3R)-3-Hydroxyoctadecanoyl-[acyl-carrier protein] + NADP+ (R07763, EC 1.1.1.100). Catalysed by 3-oxoacyl-[acyl-carrier protein] reductase: CCNA_01747, CCNA_01880, CCNA_02738, CCNA_02927.
  (3R)-3-Hydroxyoctadecanoyl-[acyl-carrier protein] => (2E)-Octadecenoyl-[acp]. (3R)-3-Hydroxyoctadecanoyl-[acyl-carrier protein] <=> (2E)-Octadecenoyl-[acp] + H2O (R07764, EC 2.3.1.-, 4.2.1.-). Catalysed by 3-hydroxyacyl-[acyl-carrier-protein] dehydratase: CCNA_01989.
  (2E)-Octadecenoyl-[acp] => Octadecanoyl-[acyl-carrier protein]. (2E)-Octadecenoyl-[acp] + NADH + H+ <=> Octadecanoyl-[acyl-carrier protein] + NAD+ (R07765, EC 1.3.1.9). Catalysed by enoyl-[acyl-carrier protein] reductase I: fabI; enoyl-[acyl-carrier protein] reductase II: CCNA_01641, CCNA_03489.

Modules complete in this genome:
  Fatty acid biosynthesis, initiation (M00082)
  Fatty acid biosynthesis, elongation (M00083)
  beta-Oxidation (M00087)

Related pathways:
  Citrate cycle (TCA cycle)
